Model Exported from COBRA Toolbox (hongzhonglu/yeast_GEM_multi_omics_analysis): Pentose and glucuronate interconversions
Organism: Saccharomyces cerevisiae S288C
6 reactions and 2 genes.

- H+ + L-arabinose + NADPH -> L-arabinitol + NADP(+) in the cytoplasm. arabinose reductase, encoded by GRE3 [YHR104W].
- L-arabinitol + NAD -> H+ + NADH + L-xylulose in the cytoplasm. L-arabinitol:NAD+ 4-oxidoreductase (L-xylulose-forming), no gene assigned.
- H+ + NADPH + L-xylulose <-> NADP(+) + xylitol in the cytoplasm. Xylitol:NADP+ 4-oxidoreductase (L-xylulose-forming), no gene assigned.
- D-xylose + H+ + NADPH -> NADP(+) + xylitol in the cytoplasm. xylose reductase, encoded by GRE3 [YHR104W].
- NAD + D-arabinitol -> D-xylulose + H+ + NADH in the cytoplasm. D-arabinitol:NAT 4-oxidoreductase, no gene assigned.
- ATP + D-xylulose -> ADP + D-xylulose 5-phosphate + H+ in the cytoplasm. xylulokinase, encoded by XKS1 [YGR194C].